# Protein export - Acinetobacter baumannii TYTH-1
KEGG pathway abh03060
Organism: Acinetobacter baumannii TYTH-1 (Prokaryotes > Bacteria > other Gammaproteobacteria > Acinetobacter)
Projected from a reference pathway through KEGG orthologs, so not all of it need apply to this organism.
Class: Genetic Information Processing > Folding, sorting and degradation

[Genes]
  M3Q_3490: preprotein translocase subunit SecY [K03076]
  M3Q_541: preprotein translocase subunit SecE [K03073]
  M3Q_591: preprotein translocase subunit SecG [K03075]
  M3Q_3400: protein-export membrane protein, SecD/SecF family [K03072]
  M3Q_3401: protein-export membrane protein, SecD/SecF family [K03074]
  M3Q_3399: SecYEG protein translocase auxillary subunit (YajC) [K03210]
  M3Q_225: putative inner membrane protein translocase component YidC [K03217]
  M3Q_3348: preprotein translocase subunit SecA [K03070; EC 7.4.2.8]
  M3Q_781: preprotein translocase subunit SecB [K03071]
  M3Q_997: GTP-binding signal recognition particle protein [K03106; EC 3.6.5.4]
  M3Q_2391: Signal recognition particle GTPase [K03110]
  M3Q_722: twin arginine-targeting protein translocase, TatA/E family [K03116]
  M3Q_721: twin arginine-targeting protein translocase TatB [K03117]
  M3Q_720: twin arginine targeting protein translocase subunit TatC [K03118]
  M3Q_3032: signal peptidase I [K03100; EC 3.4.21.89]
  M3Q_251: lipoprotein signal peptidase [K03101; EC 3.4.23.36]
